Carbon fixation pathways in prokaryotes in Corynebacterium glutamicum (strain R)
Subsystem of Path2Models BMID000000141340, a genome-scale metabolic model of Corynebacterium glutamicum (strain R). It holds 27 reactions and 47 genes.
The model assigns no subsystems; reactions are grouped by the KEGG pathway of their KEGG reaction, so a group may be only a fragment of its pathway. Arrows are two-way because the pipeline did not curate directions.

reaction | equation | compartment | EC | gene rule | PMID
Succinate:CoA ligase (ADP-forming) | ADP + phosphate + succinyl-CoA(5-) ⇌ CoA + succinate(2-) + ATP | intracellular | 6.2.1.4, 6.2.1.5 | cgR_2468 or cgR_2469 | -
Succinate:(acceptor) oxidoreductase | H(+) + succinate(2-) + FAD ⇌ H(+) + FADH2 + fumarate(2-) | intracellular | 1.3.5.1, 1.3.99.1 | cgR_0443 or cgR_0444 or cgR_0445 | -
(S)-malate hydro-lyase (fumarate-forming) | H2O + fumarate(2-) ⇌ (S)-malate | intracellular | 4.2.1.2 | cgR_1099 or MetaCyc_GJBE_1144_MONOMER | -
(S)-malate:NAD+ oxidoreductase | H(+) + NADH(2-) + oxaloacetate ⇌ NAD(+) + (S)-malate | intracellular | 1.1.1.299, 1.1.1.37, 1.1.1.38 | cgR_2262 or MetaCyc_GJBE_2357_MONOMER | -
succinyl-CoA:malate CoA-transferase | succinyl-CoA(5-) + (S)-malate ⇌ (S)-malyl-CoA + succinate(2-) | intracellular | 2.8.3.- | cgR_2468 or cgR_2469 | -
5-methyltetrahydrofolate:NAD+ oxidoreductase | H(+) + NADH(2-) + (6R)-5,10-methylenetetrahydrofolate ⇌ 5-methyltetrahydrofolate(2-) + NAD(+) | intracellular | 1.5.1.20 | cgR_2053 or MetaCyc_GJBE_2139_MONOMER | -
(S)-3-Hydroxybutanoyl-CoA:NAD+ oxidoreductase | H(+) + NADH(2-) + acetoacetyl-CoA(4-) ⇌ (S)-3-hydroxybutanoyl-CoA(4-) + NAD(+) | intracellular | 1.1.1.157, 1.1.1.211, 1.1.1.35 | cgR_0655 | -
(S)-3-Hydroxybutanoyl-CoA hydro-lyase | H2O + crotonoyl-CoA(4-) ⇌ (S)-3-hydroxybutanoyl-CoA(4-) | intracellular | 4.2.1.-, 4.2.1.116, 4.2.1.17, 4.2.1.55 | MetaCyc_GJBE_689_MONOMER | -
isocitrate hydro-lyase (cis-aconitate-forming) | H2O + cis-aconitate(3-) ⇌ isocitrate(3-) | intracellular | 4.2.1.3 | cgR_1598 | -
Isocitrate:NADP+ oxidoreductase (decarboxylating) | CO(2) + 2-oxoglutarate + NADPH ⇌ NADP(+) + isocitrate(3-) | intracellular | 1.1.1.42 | cgR_0784 | -
3-oxopropanoate:NADP+ oxidoreductase (CoA-malonylating) | H(+) + malonyl-CoA(5-) + NADPH ⇌ CoA + 3-oxopropanoate + NADP(+) | intracellular | 1.2.1.-, 1.2.1.18, 1.2.1.75 | cgR_0239 | -
5,10-methylenetetrahydrofolate:NADP+ oxidoreductase | (6R)-5,10-methylenetetrahydrofolate + NADP(+) ⇌ (6R)-5,10-methenyltetrahydrofolate + NADPH | intracellular | 1.5.1.5 | cgR_0763 or MetaCyc_GJBE_796_MONOMER | -
5,10-Methenyltetrahydrofolate 5-hydrolase (decyclizing) | H2O + (6R)-5,10-methenyltetrahydrofolate ⇌ H(+) + 10-formyltetrahydrofolate(2-) | intracellular | 3.5.4.9, 6.3.4.3 | cgR_0763 or MetaCyc_GJBE_796_MONOMER | -
Formate:tetrahydrofolate ligase (ADP-forming) | ATP + formate + (6S)-5,6,7,8-tetrahydrofolate ⇌ 10-formyltetrahydrofolate(2-) + ADP + phosphate | intracellular | 3.5.4.9, 6.3.4.3 | cgR_0975 or cgR_0976 or cgR_2662 | -
citrate hydro-lyase (cis-aconitate-forming) | H2O + cis-aconitate(3-) ⇌ citrate | intracellular | 4.2.1.3, 4.2.1.4 | cgR_1598 or MetaCyc_GJBE_1672_MONOMER | -
acetyl-CoA:oxaloacetate C-acetyltransferase [(pro-S)-carboxymethyl-forming, ADP-phosphorylating] | CoA + citrate + ATP ⇌ acetyl-CoA(4-) + oxaloacetate + ADP + phosphate | intracellular | 2.3.3.8, 4.1.3.6 | cgR_0943 or cgR_0977 | -
Acetyl-CoA:acetyl-CoA C-acetyltransferase | CoA + acetoacetyl-CoA(4-) ⇌ 2 acetyl-CoA(4-) | intracellular | 2.3.1.16, 2.3.1.9 | cgR_2274 | -
acetyl-CoA:phosphate acetyltransferase | CoA + acetyl phosphate(2-) ⇌ acetyl-CoA(4-) + phosphate | intracellular | 2.3.1.8 | cgR_2656 or MetaCyc_GJBE_2782_MONOMER | -
Acetyl-CoA:carbon-dioxide ligase (ADP-forming) | H(+) + malonyl-CoA(5-) + ADP + phosphate ⇌ acetyl-CoA(4-) + ATP + bicarbonate | intracellular | 6.4.1.2 | cgR_0945 or cgR_0820 | -
Pyruvate:carbon-dioxide ligase (ADP-forming) | pyruvate + ATP + bicarbonate ⇌ H(+) + oxaloacetate + ADP + phosphate | intracellular | 6.4.1.1 | cgR_0809 or MetaCyc_GJBE_842_MONOMER | -
phosphate:oxaloacetate carboxy-lyase (adding phosphate;phosphoenolpyruvate-forming) | H(+) + oxaloacetate + phosphate ⇌ CO(2) + H2O + phosphoenolpyruvate | intracellular | 4.1.1.31 | cgR_1633 or cgR_2751 | -
pyruvate:ferredoxin 2-oxidoreductase (CoA-acetylating) | H(+) + CO(2) + reduced ferredoxin + acetyl-CoA(4-) ⇌ CoA + oxidized ferredoxin + pyruvate | intracellular | 1.2.7.-, 1.2.7.1 | cgR_0439 or cgR_0808 or cgR_2120 | -
2-oxoglutarate:ferredoxin oxidoreductase (decarboxylating) | 2 H(+) + CO(2) + 2 reduced ferredoxin + succinyl-CoA(5-) ⇌ CoA + 2 oxidized ferredoxin + 2-oxoglutarate | intracellular | 1.2.7.3 | cgR_0439 or cgR_0808 or cgR_1213 or cgR_2087 | -
ATP:pyruvate,water phosphotransferase | H2O + pyruvate + ATP ⇌ 2 H(+) + AMP + phosphoenolpyruvate + phosphate | intracellular | 2.7.9.2 | cgR_0664 or cgR_0665 or cgR_1973 or cgR_2811 | -
Propanoyl-CoA:carbon-dioxide ligase (ADP-forming) | H(+) + (S)-methylmalonyl-CoA(5-) + ADP + phosphate ⇌ ATP + bicarbonate + propionyl-CoA(4-) | intracellular | 6.4.1.3 | cgR_0827 | -
(R)-Methylmalonyl-CoA CoA-carbonylmutase | succinyl-CoA(5-) ⇌ (R)-methylmalonyl-CoA(5-) | intracellular | 5.4.99.2 | cgR_1587 or cgR_1588 | -
ATP:acetate phosphotransferase | acetyl phosphate(2-) + ADP ⇌ acetate + ATP | intracellular | 2.7.2.1, 2.7.2.15 | cgR_2655 or MetaCyc_GJBE_2781_MONOMER | -